Path2Models BMID000000142597: Glycerophospholipid metabolism
Organism: Escherichia coli O104:H4 (strain 2009EL-2071)
30 reactions and 28 genes.
The model assigns no subsystems; reactions are grouped by the KEGG pathway of their KEGG reaction, so a group may be only a fragment of its pathway. Arrows are two-way because the pipeline did not curate directions.

- H(+) + CMP + 3-sn-phosphatidyl-L-serine ⇌ a CDP-diacylglycerol + L-serine in the intracellular. CDP-diacylglycerol:L-serine 3-phosphatidyltransferase (EC 2.7.8.8), encoded by O3O_19170. KEGG R01800.
- H(+) + diphosphate(3-) + a CDP-diacylglycerol ⇌ H(+) + a 1,2-diacylglycerol-3-phosphate + CTP(3-) in the intracellular. CTP:phosphatidate cytidyltransferase (EC 2.7.7.41), encoded by O3O_04685 or O3O_12180. KEGG R01799.
- a 1,2-diacylglycerol-3-phosphate + CoA ⇌ 1-acyl-sn-glycerol 3-phosphate + acyl-CoA in the intracellular. acyl-CoA:1-acyl-sn-glycerol-3-phosphate 2-O-acyltransferase (EC 2.3.1.51), encoded by O3O_21805. KEGG R02241.
- CoA + 1-acyl-sn-glycerol 3-phosphate ⇌ acyl-CoA + sn-glycerol 3-phosphate(2-) in the intracellular. acyl-CoA:sn-glycerol-3-phosphate 1-O-acyltransferase (EC 2.3.1.15), encoded by O3O_01705 or O3O_10190 or O3O_21990. KEGG R00851.
- H2O + sn-glycero-3-phosphoethanolamine zwitterion ⇌ H(+) + ethanolamine + sn-glycerol 3-phosphate(2-) in the intracellular. sn-Glycero-3-phosphoethanolamine glycerophosphohydrolase (EC 3.1.4.2, 3.1.4.46), encoded by O3O_17355 or O3O_23830. KEGG R01470.
- NH4(+) + acetaldehyde ⇌ ethanolamine in the intracellular. ethanolamine ammonia-lyase (acetaldehyde-forming) (EC 4.3.1.7), encoded by O3O_18445 or O3O_18450 or O3O_18455. KEGG R00749.
- ethanolamine + 3-sn-phosphatidyl-L-serine ⇌ sn-glycero-3-phosphoethanolamine zwitterion + L-serine in the intracellular. L-1-phosphatidylethanolamine:L-serine phosphatidyltransferase (EC 2.7.8.29), encoded by O3O_02555. KEGG R07376.
- H2O + sn-glycero-3-phosphoethanolamine zwitterion ⇌ H(+) + fatty acid anion + 1-acyl-sn-glycero-3-phosphoethanolamine in the intracellular. Phosphatidylethanolamine 2-acylhydrolase (EC 3.1.1.4), encoded by O3O_00585. KEGG R02053.
- H(+) + 2-acylglycerophosphocholine + fatty acid anion ⇌ H(+) + a 1,2-diacyl-sn-glycero-3-phosphocholine + H2O in the intracellular. Phosphatidylcholine 1-acylhydrolase (EC 3.1.1.32), encoded by O3O_00585. KEGG R01314, R01316.
- H(+) + fatty acid anion + 1-acylglycerophosphocholine ⇌ H(+) + a 1,2-diacyl-sn-glycero-3-phosphocholine + H2O in the intracellular. Phosphatidylcholine 2-acylhydrolase (EC 3.1.1.4), encoded by O3O_00585. KEGG R01313, R01315.
- H2O + 3-sn-phosphatidyl-L-serine ⇌ 2-acyl-sn-glycero-3-phosphoserine + fatty acid anion in the intracellular. Phosphatidylserine 1-acylhydrolase (EC 3.1.1.32), encoded by O3O_00585. KEGG R04034.
- H2O + sn-glycero-3-phosphoethanolamine zwitterion ⇌ H(+) + fatty acid anion + 2-acyl-sn-glycero-3-phosphoethanolamine in the intracellular. Phosphatidylethanolamine 1-acylhydrolase (EC 3.1.1.32), encoded by O3O_00585. KEGG R02054.
- H2O + 1-acyl-sn-glycero-3-phosphoethanolamine ⇌ H(+) + sn-glycero-3-phosphoethanolamine zwitterion + fatty acid anion in the intracellular. 1-Acyl-sn-glycero-3-phosphoethanolamine aldehydohydrolase (EC 3.1.1.5), encoded by O3O_00605. KEGG R03416.
- H2O + 2-acyl-sn-glycero-3-phosphoethanolamine ⇌ sn-glycero-3-phosphoethanolamine zwitterion + fatty acid anion in the intracellular. L-2-Lysophosphatidylethanolamine aldehydohydrolase (EC 3.1.1.5), encoded by O3O_00605. KEGG R03417.
- H2O + 2-acylglycerophosphocholine ⇌ H(+) + L-alpha-glycerophosphocholine + fatty acid anion in the intracellular. R02744 (EC 3.1.1.5), encoded by O3O_00605. KEGG R02744, R02747.
- H2O + 1-acylglycerophosphocholine ⇌ L-alpha-glycerophosphocholine + fatty acid anion in the intracellular. 1-Acyl-sn-glycero-3-phosphocholine acylhydrolase (EC 3.1.1.4, 3.1.1.5), encoded by O3O_00605. KEGG R02746, R07291.
- H2O + L-alpha-glycerophosphocholine ⇌ H(+) + sn-glycerol 3-phosphate(2-) + choline in the intracellular. sn-Glycero-3-phosphocholine glycerophosphohydrolase (EC 3.1.4.2, 3.1.4.46), encoded by O3O_17355 or O3O_23830. KEGG R01030.
- H(+) + NADH(2-) + glycerone phosphate ⇌ sn-glycerol 3-phosphate(2-) + NAD(+) in the intracellular. sn-Glycerol-3-phosphate:NAD+ 2-oxidoreductase (EC 1.1.1.261, 1.1.1.8, 1.1.1.94), encoded by O3O_24885. KEGG R00842.
- H(+) + NADPH + glycerone phosphate ⇌ NADP(+) + sn-glycerol 3-phosphate(2-) in the intracellular. sn-Glycerol-3-phosphate:NADP+ 2-oxidoreductase (EC 1.1.1.261, 1.1.1.94), encoded by O3O_24885. KEGG R00844.
- H(+) + sn-glycerol 3-phosphate(2-) + FAD ⇌ H(+) + FADH2 + glycerone phosphate in the intracellular. sn-Glycerol-3-phosphate:(acceptor) 2-oxidoreductase (EC 1.1.5.3, 1.1.99.5), encoded by O3O_17365 or O3O_17370 or O3O_17375 or O3O_23715. KEGG R00848.
- H2O + 3-(3-sn-phosphatidyl)-sn-glycerol 1-phosphate ⇌ sn-glycerol 3-phosphate(2-) + phosphate in the intracellular. Phosphatidylglycerophosphate phosphohydrolase (EC 3.1.3.27), encoded by O3O_05880 or O3O_11680. KEGG R02029.
- H(+) + CMP + 3-(3-sn-phosphatidyl)-sn-glycerol 1-phosphate ⇌ a CDP-diacylglycerol + sn-glycerol 3-phosphate(2-) in the intracellular. CDP-diacylglycerol:sn-glycerol-3-phosphate 3-phosphatidyltransferase (EC 2.7.8.5), encoded by O3O_15555. KEGG R01801.
- H2O + a CDP-diacylglycerol ⇌ 2 H(+) + a 1,2-diacylglycerol-3-phosphate + CMP in the intracellular. CDP-diacylglycerol phosphatidylhydrolase (EC 3.6.1.26), encoded by O3O_01065. KEGG R01797.
- H(+) + a 1,2-diacylglycerol-3-phosphate + ADP ⇌ ATP + 1,2-diacyl-sn-glycerol in the intracellular. ATP:1,2-diacylglycerol 3-phosphotransferase (EC 2.7.1.107), encoded by O3O_01710. KEGG R02240.
- 1,2-diacyl-sn-glycerol + phosphate ⇌ a 1,2-diacylglycerol-3-phosphate + H2O in the intracellular. 1,2-diacyl-sn-glycerol 3-phosphate phosphohydrolase (EC 3.1.3.4, 3.1.3.81), encoded by O3O_01710. KEGG R02239.
- H(+) + a 1,2-diacylglycerol-3-phosphate + CDP ⇌ 1,2-diacyl-sn-glycerol + CTP(3-) in the intracellular. CTP:1,2-diacyl-sn-glycerol 3-phosphotransferase (EC 2.7.1.174), encoded by O3O_01710. KEGG R09944.
- H(+) + CMP + a cardiolipin ⇌ a CDP-diacylglycerol + sn-glycerol 3-phosphate(2-) in the intracellular. CDP-diacylglycerol:phosphatidylglycerol 3-phosphatidyltransferase (EC 2.7.8.-, 2.7.8.5), encoded by O3O_07880 or O3O_11215. KEGG R02030.
- alditol + a cardiolipin ⇌ 2 sn-glycerol 3-phosphate(2-) in the intracellular. R07390 (EC 2.7.8.-), encoded by O3O_07880 or O3O_11215. KEGG R07390.
- H(+) + 3-sn-phosphatidyl-L-serine ⇌ CO(2) + sn-glycero-3-phosphoethanolamine zwitterion in the intracellular. Phsophatidyl-L-serine carboxy-lyase (EC 4.1.1.65), encoded by O3O_02555. KEGG R02055.
- 2-acyl-sn-glycero-3-phosphoethanolamine + acyl-[acyl-carrier protein] ⇌ sn-glycero-3-phosphoethanolamine zwitterion + holo-[acyl-carrier protein] in the intracellular. 2-Acyl-sn-glycero-3-phosphoethanolamine O-acyltransferase (EC 2.3.1.40), encoded by O3O_20320. KEGG R04864.